AGORA2 Bacillus cereus BAG1X1 1: Benzoate degradation
Organism: Bacillus cereus BAG1X1 1
3 reactions and 4 genes.

- 2-Hydroxymuconate <=> 4-Oxalocrotonate in the cytosol. 4-oxalocrotonate tautomerase (EC 5.3.2.6), encoded by ICC_RS00985 or ICC_RS10950. MetaNetX MNXR59574.
- cis-1,2-dihydroxycyclohexa-3,5-diene-1-carboxylate + NAD+ => Catechol + CO2 + H+ + NADH in the cytosol. 1,2-dihydrodihydroxybenzoate dehydrogenase (EC 1.3.1.25), encoded by WP_016081719.1. MetaNetX MNXR989.
- 2-Carboxy-2,5-dihydro-5-oxofuran-2-acetate + H+ => 5-Oxo-4,5-dihydrofuran-2-acetate + CO2 in the cytosol. 4-carboxymuconolactone decarboxylase (EC 4.1.1.44), encoded by WP_016082432.1. MetaNetX MNXR228.